# Terpenoid backbone biosynthesis - Salmonella enterica subsp. enterica serovar Enteritidis EC20090332
KEGG pathway senv00900
Organism: Salmonella enterica subsp. enterica serovar Enteritidis EC20090332 (Prokaryotes > Bacteria > Enterobacteria > Salmonella)
Derived from the reference map by orthology, which does not show that the pathway is active here.
Class: Metabolism > Metabolism of terpenoids and polyketides

[C5 isoprenoid biosynthesis, non-mevalonate pathway (module M00096, complete in this genome)]
1. D-Glyceraldehyde 3-phosphate + Pyruvate <=> 1-Deoxy-D-xylulose 5-phosphate. Pyruvate + D-Glyceraldehyde 3-phosphate <=> 1-Deoxy-D-xylulose 5-phosphate + CO2 (R05636, EC 2.2.1.7). Catalysed by 1-deoxy-D-xylulose-5-phosphate synthase: AU39_02060.
2. 1-Deoxy-D-xylulose 5-phosphate => 2-C-Methyl-D-erythritol 4-phosphate. 2-C-Methyl-D-erythritol 4-phosphate + NADP+ <=> 1-Deoxy-D-xylulose 5-phosphate + NADPH + H+ (R05688, EC 1.1.1.267). Catalysed by 1-deoxy-D-xylulose-5-phosphate reductoisomerase: AU39_01125.
3. 2-C-Methyl-D-erythritol 4-phosphate => 4-(Cytidine 5'-diphospho)-2-C-methyl-D-erythritol. 2-C-Methyl-D-erythritol 4-phosphate + CTP <=> 4-(Cytidine 5'-diphospho)-2-C-methyl-D-erythritol + Diphosphate (R05633, EC 2.7.7.60). Catalysed by 2-C-methyl-D-erythritol 4-phosphate cytidylyltransferase: AU39_14075.
4. 4-(Cytidine 5'-diphospho)-2-C-methyl-D-erythritol => 2-Phospho-4-(cytidine 5'-diphospho)-2-C-methyl-D-erythritol. 4-(Cytidine 5'-diphospho)-2-C-methyl-D-erythritol + ATP <=> 2-Phospho-4-(cytidine 5'-diphospho)-2-C-methyl-D-erythritol + ADP (R05634, EC 2.7.1.148). Catalysed by 4-diphosphocytidyl-2-C-methyl-D-erythritol kinase: AU39_06460.
5. 2-Phospho-4-(cytidine 5'-diphospho)-2-C-methyl-D-erythritol => 2-C-Methyl-D-erythritol 2,4-cyclodiphosphate. 2-Phospho-4-(cytidine 5'-diphospho)-2-C-methyl-D-erythritol <=> 2-C-Methyl-D-erythritol 2,4-cyclodiphosphate + CMP (R05637, EC 4.6.1.12). Catalysed by 2-C-methyl-D-erythritol 2,4-cyclodiphosphate synthase: ispF (AU39_14070).
6. 2-C-Methyl-D-erythritol 2,4-cyclodiphosphate => 1-Hydroxy-2-methyl-2-butenyl 4-diphosphate. 2-C-Methyl-D-erythritol 2,4-cyclodiphosphate + 2 Reduced ferredoxin <=> 1-Hydroxy-2-methyl-2-butenyl 4-diphosphate + H2O + 2 Oxidized ferredoxin (R08689, EC 1.17.7.1). Catalysed by (E)-4-hydroxy-3-methylbut-2-enyl-diphosphate synthase: AU39_12695. Alternatively: 1-Hydroxy-2-methyl-2-butenyl 4-diphosphate + H2O + Oxidized flavodoxin <=> 2-C-Methyl-D-erythritol 2,4-cyclodiphosphate + Reduced flavodoxin (R10859, EC 1.17.7.3). Catalysed by (E)-4-hydroxy-3-methylbut-2-enyl-diphosphate synthase: AU39_12695.
7. 1-Hydroxy-2-methyl-2-butenyl 4-diphosphate => Isopentenyl diphosphate. 1-Hydroxy-2-methyl-2-butenyl 4-diphosphate + 2 Reduced ferredoxin + 2 H+ <=> Isopentenyl diphosphate + 2 Oxidized ferredoxin + H2O (R05884, EC 1.17.7.4). Catalysed by 4-hydroxy-3-methylbut-2-en-1-yl diphosphate reductase: ispH (AU39_00240).
8. Isopentenyl diphosphate <=> Dimethylallyl diphosphate (R01123, EC 5.3.3.2). Catalysed by isopentenyl-diphosphate Delta-isomerase: AU39_14650.

[C10-C20 isoprenoid biosynthesis, bacteria (module M00364, complete in this genome)]
1. Dimethylallyl diphosphate + Isopentenyl diphosphate => Geranyl diphosphate. Dimethylallyl diphosphate + Isopentenyl diphosphate <=> Diphosphate + Geranyl diphosphate (R01658, EC 2.5.1.1). Catalysed by farnesyl diphosphate synthase: AU39_02065.
2. Geranyl diphosphate + Isopentenyl diphosphate => trans,trans-Farnesyl diphosphate. Geranyl diphosphate + Isopentenyl diphosphate <=> Diphosphate + trans,trans-Farnesyl diphosphate (R02003, EC 2.5.1.10). Catalysed by farnesyl diphosphate synthase: AU39_02065.
3. trans,trans-Farnesyl diphosphate + Isopentenyl diphosphate => Geranylgeranyl diphosphate. Reaction R02061. No gene is listed for this step.

[Further reactions]
  Acetyl-CoA <=> Acetoacetyl-CoA. 2 Acetyl-CoA <=> CoA + Acetoacetyl-CoA (R00238, EC 2.3.1.9). Catalysed by acetyl-CoA C-acetyltransferase: AU39_14545.
  trans-Anhydromevalonate 5-phosphate => Isopentenyl phosphate. trans-Anhydromevalonate 5-phosphate <=> Isopentenyl phosphate + CO2 (R12895, EC 4.1.1.126). Catalysed by flavin prenyltransferase: AU39_11835, AU39_14030.
  1-Hydroxy-2-methyl-2-butenyl 4-diphosphate => Dimethylallyl diphosphate. Dimethylallyl diphosphate + 2 Oxidized ferredoxin + H2O <=> 1-Hydroxy-2-methyl-2-butenyl 4-diphosphate + 2 Reduced ferredoxin + 2 H+ (R08210, EC 1.17.7.4). Catalysed by 4-hydroxy-3-methylbut-2-en-1-yl diphosphate reductase: ispH.
  trans,trans-Farnesyl diphosphate => di-trans,poly-cis-Undecaprenyl diphosphate. trans,trans-Farnesyl diphosphate + 8 Isopentenyl diphosphate <=> di-trans,poly-cis-Undecaprenyl diphosphate + 8 Diphosphate (R06447, EC 2.5.1.31). Catalysed by undecaprenyl diphosphate synthase: AU39_01130.
  trans,trans-Farnesyl diphosphate => all-trans-Octaprenyl diphosphate. trans,trans-Farnesyl diphosphate + 5 Isopentenyl diphosphate <=> all-trans-Octaprenyl diphosphate + 5 Diphosphate (R09248, EC 2.5.1.90). Catalysed by octaprenyl-diphosphate synthase: AU39_16185.

[Modules complete in this genome]
  C10-C20 isoprenoid biosynthesis, bacteria (M00364)
  C5 isoprenoid biosynthesis, non-mevalonate pathway (M00096)
